# Biosynthesis of secondary metabolites - Listeria monocytogenes CFSAN006122 (part 1 of 2)
KEGG pathway lmv01110
Organism: Listeria monocytogenes CFSAN006122 (Prokaryotes > Bacteria > Bacilli > Listeria)
Genes are placed on KEGG's reference pathway by orthology. The organism may not use every step.
Class: Pathway map

## Valine/isoleucine biosynthesis, pyruvate => valine / 2-oxobutanoate => isoleucine (module M00019, complete in this genome)
Step 1: Pyruvate <=> (S)-2-Acetolactate. (S)-2-Acetolactate + CO2 <=> 2 Pyruvate (R00226, EC 2.2.1.6). Catalysed by acetolactate synthase I/II/III large subunit: alsS (Y193_05545), ilvB (Y193_05660); acetolactate synthase I/III small subunit: ilvN (Y193_05655).
Step 2: (S)-2-Acetolactate <=> 3-Hydroxy-3-methyl-2-oxobutanoic acid (R05071, EC 1.1.1.86). Catalysed by ketol-acid reductoisomerase: ilvC (Y193_05650).
Step 3: 3-Hydroxy-3-methyl-2-oxobutanoic acid <=> (R)-2,3-Dihydroxy-3-methylbutanoate. (R)-2,3-Dihydroxy-3-methylbutanoate + NADP+ <=> 3-Hydroxy-3-methyl-2-oxobutanoic acid + NADPH + H+ (R04440, EC 1.1.1.86). Catalysed by ketol-acid reductoisomerase: ilvC.
  Alternative to steps 2-3: (S)-2-Acetolactate => (R)-2,3-Dihydroxy-3-methylbutanoate. (R)-2,3-Dihydroxy-3-methylbutanoate + NADP+ <=> (S)-2-Acetolactate + NADPH + H+ (R04439, EC 1.1.1.86). Catalysed by ketol-acid reductoisomerase: ilvC.
Step 4: (R)-2,3-Dihydroxy-3-methylbutanoate <=> 3-Methyl-2-oxobutanoic acid. (R)-2,3-Dihydroxy-3-methylbutanoate <=> 3-Methyl-2-oxobutanoic acid + H2O (R04441, EC 4.2.1.9). Catalysed by dihydroxy-acid dehydratase: ilvD (Y193_05665).
Step 5: 3-Methyl-2-oxobutanoic acid <=> L-Valine. L-Valine + 2-Oxoglutarate <=> 3-Methyl-2-oxobutanoic acid + L-Glutamate (R01214, EC 2.6.1.42). Catalysed by branched-chain amino acid aminotransferase: Y193_10855.
Step 6: New starting compound: 2-Oxobutanoate <=> (S)-2-Aceto-2-hydroxybutanoate. Pyruvate + 2-Oxobutanoate <=> (S)-2-Aceto-2-hydroxybutanoate + CO2 (R08648, EC 2.2.1.6). Catalysed by acetolactate synthase I/II/III large subunit: alsS, ilvB; acetolactate synthase I/III small subunit: ilvN.
Step 7: (S)-2-Aceto-2-hydroxybutanoate <=> (R)-3-Hydroxy-3-methyl-2-oxopentanoate (R05069, EC 1.1.1.86). Catalysed by ketol-acid reductoisomerase: ilvC.
Step 8: (R)-3-Hydroxy-3-methyl-2-oxopentanoate <=> (R)-2,3-Dihydroxy-3-methylpentanoate. (R)-2,3-Dihydroxy-3-methylpentanoate + NADP+ <=> (R)-3-Hydroxy-3-methyl-2-oxopentanoate + NADPH + H+ (R05068, EC 1.1.1.86). Catalysed by ketol-acid reductoisomerase: ilvC.
Step 9: (R)-2,3-Dihydroxy-3-methylpentanoate <=> (S)-3-Methyl-2-oxopentanoic acid. (R)-2,3-Dihydroxy-3-methylpentanoate <=> (S)-3-Methyl-2-oxopentanoic acid + H2O (R05070, EC 4.2.1.9). Catalysed by dihydroxy-acid dehydratase: ilvD.
Step 10: (S)-3-Methyl-2-oxopentanoic acid <=> L-Isoleucine. L-Isoleucine + 2-Oxoglutarate <=> (S)-3-Methyl-2-oxopentanoic acid + L-Glutamate (R02199, EC 2.6.1.42). Catalysed by branched-chain amino acid aminotransferase: Y193_10855.

## Histidine biosynthesis, PRPP => histidine (module M00026, complete in this genome)
Step 1: 5-Phospho-alpha-D-ribose 1-diphosphate <=> 1-(5-Phospho-D-ribosyl)-ATP. 1-(5-Phospho-D-ribosyl)-ATP + Diphosphate <=> ATP + 5-Phospho-alpha-D-ribose 1-diphosphate (R01071, EC 2.4.2.17). Catalysed by ATP phosphoribosyltransferase: Y193_12895; ATP phosphoribosyltransferase regulatory subunit: Y193_12890.
Step 2: 1-(5-Phospho-D-ribosyl)-ATP <=> Phosphoribosyl-AMP. 1-(5-Phospho-D-ribosyl)-ATP + H2O <=> Phosphoribosyl-AMP + Diphosphate (R04035, EC 3.6.1.31). Catalysed by phosphoribosyl-ATP pyrophosphohydrolase: hisE (Y193_12930).
Step 3: Phosphoribosyl-AMP <=> 5-(5-Phospho-D-ribosylaminoformimino)-1-(5-phosphoribosyl)-imidazole-4-carboxamide. Phosphoribosyl-AMP + H2O <=> 5-(5-Phospho-D-ribosylaminoformimino)-1-(5-phosphoribosyl)-imidazole-4-carboxamide (R04037, EC 3.5.4.19). Catalysed by phosphoribosyl-AMP cyclohydrolase: hisI (Y193_12925).
Step 4: 5-(5-Phospho-D-ribosylaminoformimino)-1-(5-phosphoribosyl)-imidazole-4-carboxamide <=> N-(5'-Phospho-D-1'-ribulosylformimino)-5-amino-1-(5''-phospho-D-ribosyl)-4-imidazolecarboxamide (R04640, EC 5.3.1.16). Catalysed by phosphoribosylformimino-5-aminoimidazole carboxamide ribotide isomerase: hisA (Y193_12915).
Step 5: N-(5'-Phospho-D-1'-ribulosylformimino)-5-amino-1-(5''-phospho-D-ribosyl)-4-imidazolecarboxamide <=> D-erythro-1-(Imidazol-4-yl)glycerol 3-phosphate. N-(5'-Phospho-D-1'-ribulosylformimino)-5-amino-1-(5''-phospho-D-ribosyl)-4-imidazolecarboxamide + L-Glutamine <=> D-erythro-1-(Imidazol-4-yl)glycerol 3-phosphate + 1-(5'-Phosphoribosyl)-5-amino-4-imidazolecarboxamide + L-Glutamate (R04558, EC 4.3.2.10). Catalysed by imidazole glycerol-phosphate synthase subunit HisF: hisF (Y193_12920); imidazole glycerol-phosphate synthase subunit HisH: hisH (Y193_12910).
Step 6: D-erythro-1-(Imidazol-4-yl)glycerol 3-phosphate <=> 3-(Imidazol-4-yl)-2-oxopropyl phosphate. D-erythro-1-(Imidazol-4-yl)glycerol 3-phosphate <=> 3-(Imidazol-4-yl)-2-oxopropyl phosphate + H2O (R03457, EC 4.2.1.19). Catalysed by imidazoleglycerol-phosphate dehydratase: hisB (Y193_12905).
Step 7: 3-(Imidazol-4-yl)-2-oxopropyl phosphate <=> L-Histidinol phosphate. L-Histidinol phosphate + 2-Oxoglutarate <=> 3-(Imidazol-4-yl)-2-oxopropyl phosphate + L-Glutamate (R03243, EC 2.6.1.9). Catalysed by histidinol-phosphate aminotransferase: hisC (Y193_05930).
Step 8: L-Histidinol phosphate <=> L-Histidinol. L-Histidinol phosphate + H2O <=> L-Histidinol + Orthophosphate (R03013, EC 3.1.3.15). Catalysed by histidinol-phosphatase (PHP family): hisJ (Y193_12885).
Step 9: L-Histidinol <=> L-Histidinal. L-Histidinol + NAD+ <=> L-Histidinal + NADH + H+ (R03012, EC 1.1.1.23). Catalysed by histidinol dehydrogenase: hisD (Y193_12900).
Step 10: L-Histidinal <=> L-Histidine. L-Histidinal + H2O + NAD+ <=> L-Histidine + NADH + H+ (R01163, EC 1.1.1.23). Catalysed by histidinol dehydrogenase: hisD.

## Menaquinone biosynthesis, chorismate (+ polyprenyl-PP) => menaquinol (module M00116, complete in this genome)
Step 1: Chorismate <=> Isochorismate (R01717, EC 5.4.4.2). Catalysed by menaquinone-specific isochorismate synthase: Y193_07305.
Step 2: Isochorismate <=> 2-Succinyl-5-enolpyruvyl-6-hydroxy-3-cyclohexene-1-carboxylate. Isochorismate + 2-Oxoglutarate <=> 2-Succinyl-5-enolpyruvyl-6-hydroxy-3-cyclohexene-1-carboxylate + CO2 (R08165, EC 2.2.1.9). Catalysed by 2-succinyl-5-enolpyruvyl-6-hydroxy-3-cyclohexene-1-carboxylate synthase: menD (Y193_07310).
Step 3: 2-Succinyl-5-enolpyruvyl-6-hydroxy-3-cyclohexene-1-carboxylate <=> (1R,6R)-6-Hydroxy-2-succinylcyclohexa-2,4-diene-1-carboxylate. 2-Succinyl-5-enolpyruvyl-6-hydroxy-3-cyclohexene-1-carboxylate <=> (1R,6R)-6-Hydroxy-2-succinylcyclohexa-2,4-diene-1-carboxylate + Pyruvate (R08166, EC 4.2.99.20). Catalysed by 2-succinyl-6-hydroxy-2,4-cyclohexadiene-1-carboxylate synthase: menH (Y193_07315).
Step 4: (1R,6R)-6-Hydroxy-2-succinylcyclohexa-2,4-diene-1-carboxylate <=> 2-Succinylbenzoate. 2-Succinylbenzoate + H2O <=> (1R,6R)-6-Hydroxy-2-succinylcyclohexa-2,4-diene-1-carboxylate (R04031, EC 4.2.1.113). Catalysed by o-succinylbenzoate synthase: menC (Y193_03110).
Step 5: 2-Succinylbenzoate <=> 2-Succinylbenzoyl-CoA. ATP + 2-Succinylbenzoate + CoA <=> AMP + Diphosphate + 2-Succinylbenzoyl-CoA (R04030, EC 6.2.1.26). Catalysed by o-succinylbenzoate---CoA ligase: menE (Y193_07325).
Step 6: 2-Succinylbenzoyl-CoA <=> 1,4-Dihydroxy-2-naphthoyl-CoA. 2-Succinylbenzoyl-CoA <=> 1,4-Dihydroxy-2-naphthoyl-CoA + H2O (R07263, EC 4.1.3.36). Catalysed by naphthoate synthase: menB (Y193_07320).
Step 7: 1,4-Dihydroxy-2-naphthoyl-CoA <=> 1,4-Dihydroxy-2-naphthoate. 1,4-Dihydroxy-2-naphthoyl-CoA + H2O <=> 1,4-Dihydroxy-2-naphthoate + CoA (R07262, EC 3.1.2.28). Catalysed by 1,4-dihydroxy-2-naphthoyl-CoA hydrolase: Y193_03790.
Step 8: 1,4-Dihydroxy-2-naphthoate + all-trans-Polyprenyl diphosphate <=> Demethylmenaquinol. all-trans-Polyprenyl diphosphate + 1,4-Dihydroxy-2-naphthoate <=> Demethylmenaquinol + Diphosphate + CO2 (R10757, EC 2.5.1.74). Catalysed by 1,4-dihydroxy-2-naphthoate polyprenyltransferase: Y193_07300.
Step 9: Demethylmenaquinol <=> Menaquinol. Demethylmenaquinol + S-Adenosyl-L-methionine <=> Menaquinol + S-Adenosyl-L-homocysteine (R09736, EC 2.1.1.163). Catalysed by demethylmenaquinone methyltransferase / 2-methoxy-6-polyprenyl-1,4-benzoquinol methylase: menG (Y193_05900).

## C5 isoprenoid biosynthesis, non-mevalonate pathway (module M00096, complete in this genome)
Step 1: D-Glyceraldehyde 3-phosphate + Pyruvate <=> 1-Deoxy-D-xylulose 5-phosphate. Pyruvate + D-Glyceraldehyde 3-phosphate <=> 1-Deoxy-D-xylulose 5-phosphate + CO2 (R05636, EC 2.2.1.7). Catalysed by 1-deoxy-D-xylulose-5-phosphate synthase: dxs (Y193_08885).
Step 2: 1-Deoxy-D-xylulose 5-phosphate <=> 2-C-Methyl-D-erythritol 4-phosphate. 2-C-Methyl-D-erythritol 4-phosphate + NADP+ <=> 1-Deoxy-D-xylulose 5-phosphate + NADPH + H+ (R05688, EC 1.1.1.267). Catalysed by 1-deoxy-D-xylulose-5-phosphate reductoisomerase: Y193_09125.
Step 3: 2-C-Methyl-D-erythritol 4-phosphate <=> 4-(Cytidine 5'-diphospho)-2-C-methyl-D-erythritol. 2-C-Methyl-D-erythritol 4-phosphate + CTP <=> 4-(Cytidine 5'-diphospho)-2-C-methyl-D-erythritol + Diphosphate (R05633, EC 2.7.7.60). Catalysed by 2-C-methyl-D-erythritol 4-phosphate cytidylyltransferase: ispD (Y193_14640).
Step 4: 4-(Cytidine 5'-diphospho)-2-C-methyl-D-erythritol <=> 2-Phospho-4-(cytidine 5'-diphospho)-2-C-methyl-D-erythritol. 4-(Cytidine 5'-diphospho)-2-C-methyl-D-erythritol + ATP <=> 2-Phospho-4-(cytidine 5'-diphospho)-2-C-methyl-D-erythritol + ADP (R05634, EC 2.7.1.148). Catalysed by 4-diphosphocytidyl-2-C-methyl-D-erythritol kinase: Y193_00270.
Step 5: 2-Phospho-4-(cytidine 5'-diphospho)-2-C-methyl-D-erythritol <=> 2-C-Methyl-D-erythritol 2,4-cyclodiphosphate. 2-Phospho-4-(cytidine 5'-diphospho)-2-C-methyl-D-erythritol <=> 2-C-Methyl-D-erythritol 2,4-cyclodiphosphate + CMP (R05637, EC 4.6.1.12). Catalysed by 2-C-methyl-D-erythritol 2,4-cyclodiphosphate synthase: Y193_14635.
Step 6: 2-C-Methyl-D-erythritol 2,4-cyclodiphosphate <=> 1-Hydroxy-2-methyl-2-butenyl 4-diphosphate. 2-C-Methyl-D-erythritol 2,4-cyclodiphosphate + 2 Reduced ferredoxin <=> 1-Hydroxy-2-methyl-2-butenyl 4-diphosphate + H2O + 2 Oxidized ferredoxin (R08689, EC 1.17.7.1). Catalysed by (E)-4-hydroxy-3-methylbut-2-enyl-diphosphate synthase: ispG (Y193_08500). Alternatively: 1-Hydroxy-2-methyl-2-butenyl 4-diphosphate + H2O + Oxidized flavodoxin <=> 2-C-Methyl-D-erythritol 2,4-cyclodiphosphate + Reduced flavodoxin (R10859, EC 1.17.7.3). Catalysed by (E)-4-hydroxy-3-methylbut-2-enyl-diphosphate synthase: ispG.
Step 7: 1-Hydroxy-2-methyl-2-butenyl 4-diphosphate <=> Isopentenyl diphosphate. 1-Hydroxy-2-methyl-2-butenyl 4-diphosphate + 2 Reduced ferredoxin + 2 H+ <=> Isopentenyl diphosphate + 2 Oxidized ferredoxin + H2O (R05884, EC 1.17.7.4). Catalysed by 4-hydroxy-3-methylbut-2-en-1-yl diphosphate reductase: Y193_08450.
Step 8: Isopentenyl diphosphate <=> Dimethylallyl diphosphate (R01123, EC 5.3.3.2). Catalysed by isopentenyl-diphosphate Delta-isomerase: fni (Y193_08790).

## Shikimate pathway, phosphoenolpyruvate + erythrose-4P => chorismate (module M00022, complete in this genome)
Step 1: Phosphoenolpyruvate + D-Erythrose 4-phosphate <=> 2-Dehydro-3-deoxy-D-arabino-heptonate 7-phosphate. Phosphoenolpyruvate + D-Erythrose 4-phosphate + H2O <=> 2-Dehydro-3-deoxy-D-arabino-heptonate 7-phosphate + Orthophosphate (R01826, EC 2.5.1.54). Catalysed by 3-deoxy-7-phosphoheptulonate synthase / chorismate mutase: aroF (Y193_07705).
Step 2: 2-Dehydro-3-deoxy-D-arabino-heptonate 7-phosphate <=> 3-Dehydroquinate. 2-Dehydro-3-deoxy-D-arabino-heptonate 7-phosphate <=> 3-Dehydroquinate + Orthophosphate (R03083, EC 4.2.3.4). Catalysed by 3-dehydroquinate synthase: Y193_05920.
Step 3: 3-Dehydroquinate <=> 3-Dehydroshikimate. 3-Dehydroquinate <=> 3-Dehydroshikimate + H2O (R03084, EC 4.2.1.10). Catalysed by 3-dehydroquinate dehydratase I: Y193_13270.
Step 4: 3-Dehydroshikimate <=> Shikimate. Shikimate + NADP+ <=> 3-Dehydroshikimate + NADPH + H+ (R02413, EC 1.1.1.25). Catalysed by shikimate dehydrogenase: aroE (Y193_08255).
Step 5: Shikimate <=> Shikimate 3-phosphate. ATP + Shikimate <=> ADP + Shikimate 3-phosphate (R02412, EC 2.7.1.71). Catalysed by shikimate kinase: Y193_06835.
Step 6: Shikimate 3-phosphate <=> 5-O-(1-Carboxyvinyl)-3-phosphoshikimate. Phosphoenolpyruvate + Shikimate 3-phosphate <=> Orthophosphate + 5-O-(1-Carboxyvinyl)-3-phosphoshikimate (R03460, EC 2.5.1.19). Catalysed by 3-phosphoshikimate 1-carboxyvinyltransferase: aroA (Y193_05940).
Step 7: 5-O-(1-Carboxyvinyl)-3-phosphoshikimate <=> Chorismate. 5-O-(1-Carboxyvinyl)-3-phosphoshikimate <=> Chorismate + Orthophosphate (R01714, EC 4.2.3.5). Catalysed by chorismate synthase: aroC (Y193_05915).

## Tryptophan biosynthesis, chorismate => tryptophan (module M00023, complete in this genome)
Step 1: Chorismate <=> Anthranilate. Chorismate + Ammonia <=> Anthranilate + Pyruvate + H2O (R00985, EC 4.1.3.27). Catalysed by anthranilate synthase component I: trpE (Y193_07540); anthranilate synthase component II: Y193_07545. Alternatively: Chorismate + L-Glutamine <=> Anthranilate + Pyruvate + L-Glutamate (R00986, EC 4.1.3.27). Catalysed by anthranilate synthase component I: trpE; anthranilate synthase component II: Y193_07545.
Step 2: Anthranilate <=> N-(5-Phospho-D-ribosyl)anthranilate. N-(5-Phospho-D-ribosyl)anthranilate + Diphosphate <=> Anthranilate + 5-Phospho-alpha-D-ribose 1-diphosphate (R01073, EC 2.4.2.18). Catalysed by anthranilate phosphoribosyltransferase: trpD (Y193_07550).
Step 3: N-(5-Phospho-D-ribosyl)anthranilate <=> 1-(2-Carboxyphenylamino)-1-deoxy-D-ribulose 5-phosphate (R03509, EC 5.3.1.24). Catalysed by phosphoribosylanthranilate isomerase: Y193_07560.
Step 4: 1-(2-Carboxyphenylamino)-1-deoxy-D-ribulose 5-phosphate <=> Indoleglycerol phosphate. 1-(2-Carboxyphenylamino)-1-deoxy-D-ribulose 5-phosphate <=> Indoleglycerol phosphate + CO2 + H2O (R03508, EC 4.1.1.48). Catalysed by indole-3-glycerol phosphate synthase: trpC (Y193_07555).
Step 5: Indoleglycerol phosphate <=> L-Tryptophan. L-Serine + Indoleglycerol phosphate <=> L-Tryptophan + D-Glyceraldehyde 3-phosphate + H2O (R02722, EC 4.2.1.20). Catalysed by tryptophan synthase alpha chain: Y193_07570; tryptophan synthase beta chain: trpB (Y193_07565).

## Threonine biosynthesis, aspartate => homoserine => threonine (module M00018, complete in this genome)
Step 1: L-Aspartate <=> 4-Phospho-L-aspartate. ATP + L-Aspartate <=> ADP + 4-Phospho-L-aspartate (R00480, EC 2.7.2.4). Catalysed by aspartate kinase: Y193_03845, dapG (Y193_08525), Y193_09565.
Step 2: 4-Phospho-L-aspartate <=> L-Aspartate 4-semialdehyde. L-Aspartate 4-semialdehyde + Orthophosphate + NADP+ <=> 4-Phospho-L-aspartate + NADPH + H+ (R02291, EC 1.2.1.11). Catalysed by aspartate-semialdehyde dehydrogenase: Y193_08520.
Step 3: L-Aspartate 4-semialdehyde <=> L-Homoserine. L-Homoserine + NAD+ <=> L-Aspartate 4-semialdehyde + NADH + H+ (R01773, EC 1.1.1.3). Catalysed by homoserine dehydrogenase: Y193_02970. Alternatively: L-Homoserine + NADP+ <=> L-Aspartate 4-semialdehyde + NADPH + H+ (R01775, EC 1.1.1.3). Catalysed by homoserine dehydrogenase: Y193_02970.
Step 4: L-Homoserine <=> O-Phospho-L-homoserine. ATP + L-Homoserine <=> ADP + O-Phospho-L-homoserine (R01771, EC 2.7.1.39). Catalysed by homoserine kinase: Y193_02980.
Step 5: O-Phospho-L-homoserine <=> L-Threonine. O-Phospho-L-homoserine + H2O <=> L-Threonine + Orthophosphate (R01466, EC 4.2.3.1). Catalysed by threonine synthase: Y193_02975.

## Pantothenate biosynthesis, valine/L-aspartate => pantothenate (module M00119, complete in this genome)
Step 1: L-Valine <=> 3-Methyl-2-oxobutanoic acid. Reaction R01214 (Y193_10855), as in step 5 of module M00019.
Step 2: 3-Methyl-2-oxobutanoic acid <=> 2-Dehydropantoate. 5,10-Methylenetetrahydrofolate + 3-Methyl-2-oxobutanoic acid + H2O <=> Tetrahydrofolate + 2-Dehydropantoate (R01226, EC 2.1.2.11). Catalysed by 3-methyl-2-oxobutanoate hydroxymethyltransferase: panB (Y193_06045).
Step 3: 2-Dehydropantoate <=> (R)-Pantoate. (R)-Pantoate + NADP+ <=> 2-Dehydropantoate + NADPH + H+ (R02472, EC 1.1.1.169). Catalysed by 2-dehydropantoate 2-reductase: Y193_05300.
Step 4: New starting compound: L-Aspartate <=> beta-Alanine. L-Aspartate <=> beta-Alanine + CO2 (R00489, EC 4.1.1.11, 4.1.1.15). Catalysed by aspartate 1-decarboxylase: Y193_06055; glutamate decarboxylase: Y193_03555, Y193_03990.
Step 5: (R)-Pantoate + beta-Alanine <=> Pantothenate. ATP + (R)-Pantoate + beta-Alanine <=> AMP + Diphosphate + Pantothenate (R02473, EC 6.3.2.1). Catalysed by pantoate--beta-alanine ligase: Y193_06050.

## Leucine biosynthesis, 2-oxoisovalerate => 2-oxoisocaproate (module M00432, complete in this genome)
Step 1: 3-Methyl-2-oxobutanoic acid + Acetyl-CoA <=> alpha-Isopropylmalate. alpha-Isopropylmalate + CoA <=> Acetyl-CoA + 3-Methyl-2-oxobutanoic acid + H2O (R01213, EC 2.3.3.13). Catalysed by 2-isopropylmalate synthase: Y193_05645.
Step 2: alpha-Isopropylmalate <=> (2R,3S)-3-Isopropylmalate. alpha-Isopropylmalate <=> 2-Isopropylmaleate + H2O (R03968, EC 4.2.1.33). Catalysed by 3-isopropylmalate/(R)-2-methylmalate dehydratase large subunit: leuC (Y193_05635); 3-isopropylmalate/(R)-2-methylmalate dehydratase small subunit: leuD (Y193_05630). Then: (2R,3S)-3-Isopropylmalate <=> 2-Isopropylmaleate + H2O (R04001, EC 4.2.1.33). Catalysed by 3-isopropylmalate/(R)-2-methylmalate dehydratase large subunit: leuC; 3-isopropylmalate/(R)-2-methylmalate dehydratase small subunit: leuD.
Step 3: (2R,3S)-3-Isopropylmalate => 4-Methyl-2-oxopentanoate. (2R,3S)-3-Isopropylmalate + NAD+ <=> (2S)-2-Isopropyl-3-oxosuccinate + NADH + H+ (R04426, EC 1.1.1.85). Catalysed by 3-isopropylmalate dehydrogenase: leuB (Y193_05640). Then: 4-Methyl-2-oxopentanoate + CO2 <=> (2S)-2-Isopropyl-3-oxosuccinate (R01652). Non-enzymatic.

## C10-C20 isoprenoid biosynthesis, bacteria (module M00364, complete in this genome)
Step 1: Dimethylallyl diphosphate + Isopentenyl diphosphate <=> Geranyl diphosphate. Dimethylallyl diphosphate + Isopentenyl diphosphate <=> Diphosphate + Geranyl diphosphate (R01658, EC 2.5.1.1). Catalysed by geranylgeranyl diphosphate synthase, type II: Y193_08895.
Step 2: Geranyl diphosphate + Isopentenyl diphosphate <=> trans,trans-Farnesyl diphosphate. Geranyl diphosphate + Isopentenyl diphosphate <=> Diphosphate + trans,trans-Farnesyl diphosphate (R02003, EC 2.5.1.10). Catalysed by geranylgeranyl diphosphate synthase, type II: Y193_08895.
Step 3: trans,trans-Farnesyl diphosphate + Isopentenyl diphosphate <=> Geranylgeranyl diphosphate. trans,trans-Farnesyl diphosphate + Isopentenyl diphosphate <=> Diphosphate + Geranylgeranyl diphosphate (R02061, EC 2.5.1.29). Catalysed by geranylgeranyl diphosphate synthase, type II: Y193_08895.

## Cysteine biosynthesis, serine => cysteine (module M00021, complete in this genome)
Step 1: L-Serine <=> O-Acetyl-L-serine. L-Serine + Acetyl-CoA <=> O-Acetyl-L-serine + CoA (R00586, EC 2.3.1.30). Catalysed by serine O-acetyltransferase: cysE (Y193_14625).
Step 2: O-Acetyl-L-serine + Hydrogen sulfide <=> L-Cysteine. O-Acetyl-L-serine + Hydrogen sulfide <=> L-Cysteine + Acetate (R00897, EC 2.5.1.47). Catalysed by cysteine synthase: cysK (Y193_00100).

## Heme biosynthesis, plants and bacteria, glutamate => heme (module M00121, partly present)
Step 1: L-Glutamate <=> L-Glutamyl-tRNA(Glu). Reaction R05578. No gene is listed for this step.
Step 2: L-Glutamyl-tRNA(Glu) <=> (S)-4-Amino-5-oxopentanoate. L-Glutamyl-tRNA(Glu) + NADPH + H+ <=> (S)-4-Amino-5-oxopentanoate + tRNA(Glu) + NADP+ (R04109, EC 1.2.1.70). Catalysed by glutamyl-tRNA reductase: Y193_07915.
Step 3: (S)-4-Amino-5-oxopentanoate <=> 5-Aminolevulinate. 5-Aminolevulinate <=> (S)-4-Amino-5-oxopentanoate (R02272, EC 5.4.3.8). Catalysed by glutamate-1-semialdehyde 2,1-aminomutase: Y193_07140, hemL (Y193_07935).
Step 4: 5-Aminolevulinate <=> Porphobilinogen. 2 5-Aminolevulinate <=> Porphobilinogen + 2 H2O (R00036, EC 4.2.1.24). Catalysed by porphobilinogen synthase: hemB (Y193_07930).
Step 5: Porphobilinogen <=> Hydroxymethylbilane. 4 Porphobilinogen + H2O <=> Hydroxymethylbilane + 4 Ammonia (R00084, EC 2.5.1.61). Catalysed by hydroxymethylbilane synthase: hemC (Y193_07920).
Step 6: Hydroxymethylbilane <=> Uroporphyrinogen III. Hydroxymethylbilane <=> Uroporphyrinogen III + H2O (R03165, EC 4.2.1.75). Catalysed by uroporphyrinogen-III synthase: Y193_07925; uroporphyrinogen III methyltransferase / synthase: cobA (Y193_09735).
Step 7: Uroporphyrinogen III <=> Coproporphyrinogen III. Uroporphyrinogen III <=> Coproporphyrinogen III + 4 CO2 (R03197, EC 4.1.1.37). Catalysed by uroporphyrinogen decarboxylase: hemE (Y193_04425).
Step 8: Coproporphyrinogen III <=> Protoporphyrinogen IX. Coproporphyrinogen III + 2 S-Adenosyl-L-methionine <=> Protoporphyrinogen IX + 2 CO2 + 2 L-Methionine + 2 5'-Deoxyadenosine (R06895, EC 1.3.98.3). Catalysed by oxygen-independent coproporphyrinogen III oxidase: Y193_08325.
Step 9: Protoporphyrinogen IX <=> Protoporphyrin. Protoporphyrinogen IX + 3 Oxygen <=> Protoporphyrin + 3 Hydrogen peroxide (R03222, EC 1.3.3.4). Catalysed by protoporphyrinogen/coproporphyrinogen III oxidase: Y193_11355.
Step 10: Protoporphyrin <=> Heme. Protoporphyrin + Fe2+ <=> Heme + 2 H+ (R00310, EC 4.98.1.1). Catalysed by protoporphyrin/coproporphyrin ferrochelatase: hemH (Y193_04430).

## Lysine biosynthesis, DAP aminotransferase pathway, aspartate => lysine (module M00527, partly present)
Step 1: L-Aspartate <=> 4-Phospho-L-aspartate. Reaction R00480 (Y193_03845, dapG, Y193_09565), as in step 1 of module M00018.
Step 2: 4-Phospho-L-aspartate <=> L-Aspartate 4-semialdehyde. Reaction R02291 (Y193_08520), as in step 2 of module M00018.
Step 3: L-Aspartate 4-semialdehyde <=> (2S,4S)-4-Hydroxy-2,3,4,5-tetrahydrodipicolinate. L-Aspartate 4-semialdehyde + Pyruvate <=> (2S,4S)-4-Hydroxy-2,3,4,5-tetrahydrodipicolinate + H2O (R10147, EC 4.3.3.7). Catalysed by 4-hydroxy-tetrahydrodipicolinate synthase: dapA (Y193_08530).
Step 4: (2S,4S)-4-Hydroxy-2,3,4,5-tetrahydrodipicolinate <=> 2,3,4,5-Tetrahydrodipicolinate. 2,3,4,5-Tetrahydrodipicolinate + NAD+ + H2O <=> (2S,4S)-4-Hydroxy-2,3,4,5-tetrahydrodipicolinate + NADH + H+ (R04198, EC 1.17.1.8). Catalysed by 4-hydroxy-tetrahydrodipicolinate reductase: Y193_06020. Alternatively: 2,3,4,5-Tetrahydrodipicolinate + NADP+ + H2O <=> (2S,4S)-4-Hydroxy-2,3,4,5-tetrahydrodipicolinate + NADPH + H+ (R04199, EC 1.17.1.8). Catalysed by 4-hydroxy-tetrahydrodipicolinate reductase: Y193_06020.
Step 5: 2,3,4,5-Tetrahydrodipicolinate <=> LL-2,6-Diaminoheptanedioate. Reaction R07613. No gene is listed for this step.
Step 6: LL-2,6-Diaminoheptanedioate <=> meso-2,6-Diaminoheptanedioate (R02735, EC 5.1.1.7). Catalysed by diaminopimelate epimerase: Y193_05475.
Step 7: meso-2,6-Diaminoheptanedioate <=> L-Lysine. meso-2,6-Diaminoheptanedioate <=> L-Lysine + CO2 (R00451, EC 4.1.1.20). Catalysed by diaminopimelate decarboxylase: lysA (Y193_05790).

## Siroheme biosynthesis, glutamyl-tRNA => siroheme (module M00846, partly present)
Step 1: L-Glutamyl-tRNA(Glu) <=> (S)-4-Amino-5-oxopentanoate. Reaction R04109 (Y193_07915), as in step 2 of module M00121.
Step 2: (S)-4-Amino-5-oxopentanoate <=> 5-Aminolevulinate. Reaction R02272 (Y193_07140, hemL), as in step 3 of module M00121.
Step 3: 5-Aminolevulinate <=> Porphobilinogen. Reaction R00036 (hemB), as in step 4 of module M00121.
Step 4: Porphobilinogen <=> Hydroxymethylbilane. Reaction R00084 (hemC), as in step 5 of module M00121.
Step 5: Hydroxymethylbilane <=> Uroporphyrinogen III. Reaction R03165 (Y193_07925, cobA), as in step 6 of module M00121.
Step 6: Uroporphyrinogen III <=> Precorrin 2. 2 S-Adenosyl-L-methionine + Uroporphyrinogen III <=> 2 S-Adenosyl-L-homocysteine + Precorrin 2 (R03194, EC 2.1.1.107). Catalysed by uroporphyrinogen III methyltransferase / synthase: cobA.
Step 7: Precorrin 2 <=> Sirohydrochlorin. Precorrin 2 + NAD+ <=> Sirohydrochlorin + NADH + H+ (R03947, EC 1.3.1.76). Catalysed by precorrin-2 dehydrogenase: Y193_10030.
Step 8: Sirohydrochlorin <=> Siroheme. Reaction R02864. No gene is listed for this step.

## C5 isoprenoid biosynthesis, mevalonate pathway (module M00095, partly present)
Step 1: Acetyl-CoA <=> Acetoacetyl-CoA. 2 Acetyl-CoA <=> CoA + Acetoacetyl-CoA (R00238, EC 2.3.1.9). Catalysed by acetyl-CoA C-acetyltransferase: Y193_08635.
Step 2: Acetoacetyl-CoA + Acetyl-CoA <=> (S)-3-Hydroxy-3-methylglutaryl-CoA. (S)-3-Hydroxy-3-methylglutaryl-CoA + CoA <=> Acetyl-CoA + H2O + Acetoacetyl-CoA (R01978, EC 2.3.3.10). Catalysed by hydroxymethylglutaryl-CoA synthase: Y193_08630.
Step 3: (S)-3-Hydroxy-3-methylglutaryl-CoA <=> (R)-Mevalonate. Reaction R02082. No gene is listed for this step.
Step 4: (R)-Mevalonate <=> (R)-5-Phosphomevalonate. ATP + (R)-Mevalonate <=> ADP + (R)-5-Phosphomevalonate (R02245, EC 2.7.1.36). Catalysed by mevalonate kinase: mvk (Y193_01245).
Step 5: (R)-5-Phosphomevalonate <=> (R)-5-Diphosphomevalonate. ATP + (R)-5-Phosphomevalonate <=> ADP + (R)-5-Diphosphomevalonate (R03245, EC 2.7.4.2). Catalysed by phosphomevalonate kinase: Y193_01235.
Step 6: (R)-5-Diphosphomevalonate <=> Isopentenyl diphosphate. ATP + (R)-5-Diphosphomevalonate <=> ADP + Orthophosphate + Isopentenyl diphosphate + CO2 (R01121, EC 4.1.1.33). Catalysed by diphosphomevalonate decarboxylase: mvaD (Y193_01240).
Step 7: Isopentenyl diphosphate <=> Dimethylallyl diphosphate. Reaction R01123 (fni), as in step 8 of module M00096.

## Ornithine-ammonia cycle (module M00978, partly present)
Step 1: Ammonia <=> L-Glutamine. ATP + L-Glutamate + Ammonia <=> ADP + Orthophosphate + L-Glutamine (R00253, EC 6.3.1.2). Catalysed by glutamine synthetase: glnA (Y193_09210).
Step 2: L-Glutamine <=> Carbamoyl phosphate. 2 ATP + L-Glutamine + HCO3- + H2O <=> 2 ADP + Orthophosphate + L-Glutamate + Carbamoyl phosphate (R00575, EC 6.3.5.5). Catalysed by carbamoyl-phosphate synthase large subunit: carB (Y193_06390); carbamoyl-phosphate synthase small subunit: carA (Y193_06385).
Step 3: Carbamoyl phosphate <=> L-Citrulline. Carbamoyl phosphate + L-Ornithine <=> Orthophosphate + L-Citrulline (R01398, EC 2.1.3.3). Catalysed by ornithine carbamoyltransferase: argF (Y193_07765).
Step 4: L-Citrulline <=> N-(L-Arginino)succinate. ATP + L-Citrulline + L-Aspartate <=> AMP + Diphosphate + N-(L-Arginino)succinate (R01954, EC 6.3.4.5). Catalysed by argininosuccinate synthase: Y193_05075.
Step 5: N-(L-Arginino)succinate <=> L-Arginine. N-(L-Arginino)succinate <=> Fumarate + L-Arginine (R01086, EC 4.3.2.1). Catalysed by argininosuccinate lyase: argH (Y193_05070).
Step 6: L-Arginine <=> CO2 + Ammonia. Reaction R13308. No gene is listed for this step.

## Phenylalanine biosynthesis, chorismate => phenylpyruvate => phenylalanine (module M00024, partly present)
Step 1: Chorismate <=> Prephenate (R01715, EC 5.4.99.5). Catalysed by chorismate mutase: aroH (Y193_05925); 3-deoxy-7-phosphoheptulonate synthase / chorismate mutase: aroF.
Step 2: Prephenate <=> Phenylpyruvate. Prephenate <=> Phenylpyruvate + H2O + CO2 (R01373, EC 4.2.1.51). Catalysed by prephenate dehydratase: pheA (Y193_08025).
Step 3: Phenylpyruvate <=> L-Phenylalanine. L-Phenylalanine + 2-Oxoglutarate <=> Phenylpyruvate + L-Glutamate (R00694, EC 2.6.1.1, 2.6.1.9). Catalysed by aspartate aminotransferase: Y193_06070; histidinol-phosphate aminotransferase: hisC.

## Further reactions
  15-cis-Phytoene <=> all-trans-Phytofluene. 15-cis-Phytoene + Acceptor <=> all-trans-Phytofluene + Reduced acceptor (R09692, EC 1.3.99.28, 1.3.99.29, 1.3.99.31). Catalysed by phytoene desaturase: crtI (Y193_10745).
  all-trans-Phytofluene <=> all-trans-zeta-Carotene. all-trans-Phytofluene + Acceptor <=> all-trans-zeta-Carotene + Reduced acceptor (R04787, EC 1.3.99.28, 1.3.99.29, 1.3.99.31). Catalysed by phytoene desaturase: crtI.
  all-trans-zeta-Carotene <=> all-trans-Neurosporene. all-trans-zeta-Carotene + Reduced acceptor + Oxygen <=> all-trans-Neurosporene + 2 H2O + Acceptor (R04798, EC 1.3.99.26, 1.3.99.28, 1.3.99.31). Catalysed by phytoene desaturase: crtI.
  all-trans-Neurosporene <=> Lycopene. all-trans-Neurosporene + Reduced acceptor + Oxygen <=> Lycopene + Acceptor + 2 H2O (R04800, EC 1.3.99.26, 1.3.99.31). Catalysed by phytoene desaturase: crtI.
  (S)-3-Hydroxy-3-methylglutaryl-CoA <=> (R)-Mevalonate. (R)-Mevalonate + CoA + 2 NAD+ <=> (S)-3-Hydroxy-3-methylglutaryl-CoA + 2 NADH + 2 H+ (R02081, EC 1.1.1.88). Catalysed by hydroxymethylglutaryl-CoA reductase: Y193_11645.
  Hydrogen peroxide <=> Oxygen. 2 Hydrogen peroxide <=> Oxygen + 2 H2O (R00009, EC 1.11.1.6). Catalysed by catalase: Y193_01640.
  Glycine <=> L-Serine. 5,10-Methylenetetrahydrofolate + Glycine + H2O <=> Tetrahydrofolate + L-Serine (R00945, EC 2.1.2.1). Catalysed by glycine hydroxymethyltransferase: Y193_03010.
  Glycine <=> Ammonia. Glycine + Tetrahydrofolate + NAD+ <=> 5,10-Methylenetetrahydrofolate + Ammonia + CO2 + NADH + H+ (R01221, EC 1.4.1.27). Catalysed by glycine cleavage system P protein (glycine dehydrogenase) subunit 1: Y193_08965; glycine cleavage system P protein (glycine dehydrogenase) subunit 2: Y193_08960; dihydrolipoyl dehydrogenase: lpdA (Y193_08855), lpdA (Y193_10465); glycine cleavage system T protein (aminomethyltransferase): gcvT (Y193_08970); glycine cleavage system H protein: gcvH (Y193_03600).
  5-Amino-6-(5'-phospho-D-ribitylamino)uracil <=> 5-Amino-6-(1-D-ribitylamino)uracil. 5-Amino-6-(5'-phospho-D-ribitylamino)uracil + H2O <=> 5-Amino-6-(1-D-ribitylamino)uracil + Orthophosphate (R07280, EC 3.1.3.104). Catalysed by 5-amino-6-(5-phospho-D-ribitylamino)uracil phosphatase: Y193_04175.
  Riboflavin <=> FMN. ATP + Riboflavin <=> ADP + FMN (R00549, EC 2.7.1.26). Catalysed by riboflavin kinase / FMN adenylyltransferase: Y193_09065.
  FMN <=> FAD. ATP + FMN <=> Diphosphate + FAD (R00161, EC 2.7.7.2). Catalysed by riboflavin kinase / FMN adenylyltransferase: Y193_09065.
  2-Methoxy-6-all-trans-polyprenyl-1,4-benzoquinol <=> 5-Methoxy-2-methyl-3-(all-trans-polyprenyl)benzene-1,4-diol. S-Adenosyl-L-methionine + 2-Methoxy-6-all-trans-polyprenyl-1,4-benzoquinol <=> S-Adenosyl-L-homocysteine + 5-Methoxy-2-methyl-3-(all-trans-polyprenyl)benzene-1,4-diol (R09737, EC 2.1.1.201). Catalysed by demethylmenaquinone methyltransferase / 2-methoxy-6-polyprenyl-1,4-benzoquinol methylase: menG.
  D-Fructose 6-phosphate <=> D-Mannose 6-phosphate. D-Mannose 6-phosphate <=> D-Fructose 6-phosphate (R00772, EC 5.3.1.8). Catalysed by mannose-6-phosphate isomerase: manA (Y193_04970).
  D-Mannose 6-phosphate <=> D-Mannose 1-phosphate (R01818, EC 5.4.2.8). Catalysed by phosphomannomutase: Y193_11455.
  Anthraniloyl-CoA <=> 2-Methylquinolin-4-ol. Anthraniloyl-CoA + 2 Malonyl-CoA <=> 2-Methylquinolin-4-ol + 3 CO2 + 3 CoA (R12049, EC 2.3.1.-). Catalysed by acyl carrier protein: Y193_06535.
  Indoleglycerol phosphate <=> Indole. Indoleglycerol phosphate <=> Indole + D-Glyceraldehyde 3-phosphate (R02340, EC 4.2.1.20). Catalysed by tryptophan synthase alpha chain: Y193_07570; tryptophan synthase beta chain: trpB.
  L-Methionine <=> S-Adenosyl-L-methionine. Orthophosphate + Diphosphate + S-Adenosyl-L-methionine <=> ATP + L-Methionine + H2O (R00177, EC 2.5.1.6). Catalysed by S-adenosylmethionine synthetase: Y193_07365.
  Acetyl-CoA + Oxaloacetate <=> Citrate. Citrate + CoA <=> Acetyl-CoA + H2O + Oxaloacetate (R00351, EC 2.3.3.5). Catalysed by 2-methylcitrate synthase: citZ (Y193_07865).
  Citrate <=> cis-Aconitate. Citrate <=> cis-Aconitate + H2O (R01325, EC 4.2.1.3). Catalysed by aconitate hydratase A / 2-methylisocitrate dehydratase: acnA (Y193_07500).
  cis-Aconitate <=> Isocitrate. Isocitrate <=> cis-Aconitate + H2O (R01900, EC 4.2.1.3). Catalysed by aconitate hydratase A / 2-methylisocitrate dehydratase: acnA.
  Fe-coproporphyrin III <=> Heme. Fe-coproporphyrin III + 2 Hydrogen peroxide <=> Heme + 2 CO2 + 4 H2O (R11522, EC 1.3.98.5). Catalysed by hydrogen peroxide-dependent heme synthase: Y193_04955.
  L-Arogenate <=> L-Phenylalanine. L-Arogenate <=> L-Phenylalanine + H2O + CO2 (R00691, EC 4.2.1.51). Catalysed by prephenate dehydratase: pheA.
  trans,trans-Farnesyl diphosphate <=> di-trans,poly-cis-Undecaprenyl diphosphate. trans,trans-Farnesyl diphosphate + 8 Isopentenyl diphosphate <=> di-trans,poly-cis-Undecaprenyl diphosphate + 8 Diphosphate (R06447, EC 2.5.1.31). Catalysed by undecaprenyl diphosphate synthase: Y193_09135.
  trans,trans-Farnesyl diphosphate <=> all-trans-Heptaprenyl diphosphate. trans,trans-Farnesyl diphosphate + 4 Isopentenyl diphosphate <=> all-trans-Heptaprenyl diphosphate + 4 Diphosphate (R09247, EC 2.5.1.30). Catalysed by heptaprenyl diphosphate synthase component 1: Y193_05895; heptaprenyl diphosphate synthase component 2: hepT (Y193_05905).
  Acyl-carrier protein + Malonyl-CoA <=> Malonyl-[acyl-carrier protein]. Malonyl-CoA + Acyl-carrier protein <=> CoA + Malonyl-[acyl-carrier protein] (R01626, EC 2.3.1.39). Catalysed by [acyl-carrier-protein] S-malonyltransferase: fabD (Y193_06525).
